# Biosynthesis of vancomycin group antibiotics - Calothrix sp. 336/3
KEGG pathway calh01055
Organism: Calothrix sp. 336/3 (Prokaryotes > Bacteria > Cyanobacteriota > Calothrix)
The steps and any description are KEGG's general ones. This genome's genes are matched to them by orthology.
Class: Metabolism > Metabolism of terpenoids and polyketides

Reactions:
- dTDP-glucose => dTDP-4-oxo-6-deoxy-D-glucose. dTDP-glucose <=> dTDP-4-oxo-6-deoxy-D-glucose + H2O (R06513, EC 4.2.1.46). Catalysed by dTDP-glucose 4,6-dehydratase: IJ00_04565.
- (S)-4-Hydroxymandelate => 4-Hydroxyphenylglyoxylate. (S)-4-Hydroxymandelate + Oxygen <=> 4-Hydroxyphenylglyoxylate + Hydrogen peroxide (R06633, EC 1.1.3.46). Catalysed by 4-hydroxymandelate oxidase: IJ00_16930.
